Pentose phosphate pathway in Vibrio mimicus SX 4
Subsystem of AGORA2 Vibrio mimicus SX 4, a genome-scale metabolic model of Vibrio mimicus SX 4, version 2.01. It holds 21 reactions and 32 genes.

1. Deoxyribokinase (DRBK), EC 2.7.1.15
   ATP + 2-deoxy-D-ribose → 2-deoxy-D-ribose 5-phosphate(2-) + ADP + H+  (cytosol)
   Genes: WP_001038378.1 or SX4_RS09570
   Rhea 30874; KEGG R02750; MetaNetX MNXR97781

2. 2-Deoxy-D-ribose-5-phosphate acetaldehyde-lyase (DRPAr), EC 4.1.2.4
   2-deoxy-D-ribose 5-phosphate(2-) ⇌ Acetaldehyde + Glyceraldehyde 3-phosphate  (cytosol)
   Genes: SX4_RS15520
   MetaNetX MNXR50871

3. 2-dehydro-3-deoxy-D-gluconate-6-phosphate (EDA_R), EC 4.1.2.14
   2-Dehydro-3-deoxy-D-gluconate 6-phosphate ⇌ Glyceraldehyde 3-phosphate + Pyruvate  (cytosol)
   Genes: (SX4_RS09950 or SX4_RS04330 or SX4_RS02545) and (SX4_RS02545 or SX4_RS04330 or SX4_RS09950)
   MetaNetX MNXR55318

4. Transaldolase (TALA), EC 2.2.1.2
   Glyceraldehyde 3-phosphate + Sedoheptulose 7-phosphate ⇌ D-Erythrose 4-phosphate + D-Fructose 6-phosphate  (cytosol)
   Genes: (SX4_RS01185 or WP_000066345.1) or (ilvM [WP_001190201.1] or WP_000425595.1)
   KEGG R01827; MetaNetX MNXR104715

5. Sedoheptulose 1,7-bisphosphate D-glyceraldehyde-3-phosphate-lyase (FBA3), EC 4.1.2.13
   Sedoheptulose 1,7-bisphosphate ⇌ Dihydroxyacetone phosphate + D-Erythrose 4-phosphate  (cytosol)
   Genes: SX4_RS00310
   MetaNetX MNXR2186

6. Transketolase (TKT1), EC 2.2.1.1
   alpha-D-Ribose 5-phosphate + D-xylulose 5-phosphate(2-) ⇌ Glyceraldehyde 3-phosphate + Sedoheptulose 7-phosphate  (cytosol)
   MetaNetX MNXR104868

7. ATPSedoheptulose 7-phosphate 1-phosphotransferase (PFK_3), EC 2.7.1.11
   ATP + Sedoheptulose 7-phosphate → ADP + H+ + Sedoheptulose 1,7-bisphosphate  (cytosol)
   Genes: WP_000640687.1 or SX4_RS07635
   MetaNetX MNXR4174

8. 2-Deoxy-D-Ribose 1-Phosphate 1, 5-Phosphomutase Ec:5.4.2.7 (r0570)
   2-Deoxy-D-ribose 1-phosphate ⇌ 2-deoxy-D-ribose 5-phosphate(2-)  (cytosol)
   Genes: (WP_000816436.1 or SX4_RS15530) or SX4_RS07510
   MetaNetX MNXR4396

9. beta-D-Glucose-6-phosphateNADP+ 1-oxoreductase (G6PBDH), EC 1.1.1.49
   beta-D-glucose 6-phosphate + NADP+ ⇌ 6-phospho-D-glucono-1,5-lactone + H+ + NADPH  (cytosol)
   Genes: SX4_RS11530 or WP_000236516.1
   MetaNetX MNXR2456

10. 6-Phosphogluconolactonase (PGL), EC 3.1.1.31
   6-phospho-D-glucono-1,5-lactone + H2O → 6-Phospho-D-gluconate + H+  (cytosol)
   Genes: SX4_RS11525 or (WP_000164631.1 or WP_000607055.1)
   Rhea 12559; KEGG R02035; MetaNetX MNXR102539

11. 6-phosphogluconate dehydratase (EDD), EC 4.2.1.12
   6-Phospho-D-gluconate → 2-Dehydro-3-deoxy-D-gluconate 6-phosphate + H2O  (cytosol)
   Genes: SX4_RS04315 or WP_000581775.1
   MetaNetX MNXR1874

12. Phosphogluconate Dehydrogenase (GND), EC 1.1.1.351, 1.1.1.44
   6-Phospho-D-gluconate + NADP+ → CO2 + NADPH + D-ribulose 5-phosphate(2-)  (cytosol)
   Genes: SX4_RS11520
   Rhea 10119; KEGG R01528; MetaNetX MNXR100389

13. Ribulose 5-Phosphate 3-Epimerase (RPE), EC 5.1.3.1
   D-ribulose 5-phosphate(2-) ⇌ D-xylulose 5-phosphate(2-)  (cytosol)
   Genes: SX4_RS07355 or WP_000651344.1
   KEGG R01529; MetaNetX MNXR104083

14. Ribose-5-Phosphate Isomerase (RPI), EC 5.3.1.6
   alpha-D-Ribose 5-phosphate ⇌ D-ribulose 5-phosphate(2-)  (cytosol)
   Genes: SX4_RS14925 or WP_000189745.1
   MetaNetX MNXR104084

15. phosphogluconate dehydrogenase, NAD-dependent (GND2)
   6-Phospho-D-gluconate + NAD+ → CO2 + NADH + D-ribulose 5-phosphate(2-)  (cytosol)
   Genes: SX4_RS11520
   MetaNetX MNXR22552

16. glucose 6-phosphate dehydrogenase (G6PDH2)
   D-Glucose 6-phosphate + NADP+ → 6-phospho-D-glucono-1,5-lactone + H+ + NADPH  (cytosol)
   Genes: SX4_RS11530 or WP_000236516.1

17. gluconokinase (GNK), EC 2.7.1.12
   ATP + D-gluconate → 6-Phospho-D-gluconate + ADP + H+  (cytosol)
   Genes: SX4_RS04320 or SX4_RS04320
   Rhea 19436; KEGG R01737; MetaNetX MNXR100390

18. ATP:Sedoheptulose 1-Phosphotransferase (HMR_9800), EC 2.7.1.3
   Sedoheptulose + ATP ⇌ Sedoheptulose 1-phosphate + ADP + H+  (cytosol)
   Genes: SX4_RS00090
   KEGG R03819

19. Phosphopentomutase (PPM), EC 5.4.2.-, 5.4.2.2, 5.4.2.7
   alpha-D-Ribose 1-phosphate ⇌ alpha-D-Ribose 5-phosphate  (cytosol)
   Genes: (WP_000816436.1 or SX4_RS15530) or SX4_RS07510
   MetaNetX MNXR103115

20. Phosphoribosylpyrophosphate Synthetase (PRPPS), EC 2.7.6.1
   ATP + alpha-D-Ribose 5-phosphate ⇌ AMP + H+ + 5-Phospho-alpha-D-ribose 1-diphosphate  (cytosol)
   Genes: SX4_RS16355 or DYA86_RS07160 [WP_001113135.1]
   MetaNetX MNXR103215

21. Ribokinase (RBK), EC 2.7.1.15
   ATP + D-ribose → ADP + H+ + alpha-D-Ribose 5-phosphate  (cytosol)
   Genes: SX4_RS09570 or WP_001038378.1
   MetaNetX MNXR103431